1395125.3 (emmamglass/ProbioticsAndWomensHealth): Valine, leucine and isoleucine biosynthesis
Organism: Segatella salivae F0493
10 reactions and 5 genes.
The model file names no subsystems; reactions are grouped by the subsystem or pathway that their identifiers have in BiGG, VMH, KEGG or MetaCyc, so a group may be only a fragment of its pathway.
Identifiers like poc:NCTC13071_00848 are KEGG genes, often of other species, which seem to stand in for this genome's matching genes.

reaction | equation | compartment | EC | gene rule | PMID
rxn27818_c: Dihydroxy-Acid Dehydratase | 2,3-Dihydroxy-3-methylvalerate → H2O + 3MOP | cytosol | 4.2.1.9 | poc:NCTC13071_00848 | -
rxn31783_c: (R)-2,3-Dihydroxy-3-methylbutanoate:NADP+ oxidoreductase | NADP + 2,3-Dihydroxy-isovalerate ⇌ NADPH + H+ + 2-Oxo-3-hydroxyisovalerate | cytosol | 1.1.1.86 | poc:NCTC13071_00844 | -
rxn32500_c: (S)-2-Acetolactate methylmutase | (2S)-2-hydroxy-2-methyl-3-oxobutanoate ⇌ 2-Oxo-3-hydroxyisovalerate | cytosol | 1.1.1.86, 5.4.99.3 | poc:NCTC13071_00844 | -
rxn31982_c: (R)-2,3-Dihydroxy-3-methylpentanoate:NADP+ oxidoreductase | NADP + 2,3-Dihydroxy-3-methylvalerate ⇌ NADPH + H+ + (R)-3-Hydroxy-3-methyl-2-oxopentanoate | cytosol | 1.1.1.86 | poc:NCTC13071_00844 | -
rxn32798_c: (S)-2-Aceto-2-hydroxybutanoate:NADP+ oxidoreductase (isomerizing) | 2-Aceto-2-hydroxybutanoate ⇌ (R)-3-Hydroxy-3-methyl-2-oxopentanoate | cytosol | 1.1.1.86, 5.4.99.3 | poc:NCTC13071_00844 | -
rxn27667_c: Acetolactate Synthase | Pyruvate + H+ + 2-Oxobutyrate ⇌ CO2 + 2-Aceto-2-hydroxybutanoate | cytosol | 2.2.1.6 | poc:NCTC13071_00846 or poc:NCTC13071_00847 | -
rxn30334_c: (S)-2-acetolactate pyruvate-lyase (carboxylating) | 2 Pyruvate + H+ → CO2 + (2S)-2-hydroxy-2-methyl-3-oxobutanoate | cytosol | 2.2.1.6, 4.1.3.18 | poc:NCTC13071_00846 or poc:NCTC13071_00847 | -
rxn35351_c: (R)-2,3-Dihydroxy-3-methylbutanoate:NADP+ oxidoreductase (isomerizing) | (2S)-2-hydroxy-2-methyl-3-oxobutanoate + NADPH + H+ ⇌ NADP + (2R)-2,3-dihydroxy-3-methylbutanoate | cytosol | 1.1.1.86 | poc:NCTC13071_00844 | -
rxn35527_c: (R)-2,3-Dihydroxy-3-methylbutanoate hydro-lyase | (2R)-2,3-dihydroxy-3-methylbutanoate → H2O + 3-Methyl-2-oxobutanoate | cytosol | 4.2.1.9 | poc:NCTC13071_00848 | -
rxn30151_c: 2-Isopropylmalate Synthase | H2O + Acetyl-CoA + 3-Methyl-2-oxobutanoate → 2-Isopropylmalate + CoA + H+ | cytosol | 2.3.3.13, 4.1.3.12 | cbe:Cbei_2175 | -

Genes: poc:NCTC13071_00848, cbe:Cbei_2175, poc:NCTC13071_00844, poc:NCTC13071_00846, poc:NCTC13071_00847